Human_Database_251022 (norle/THG_The-Human-GEM-protocol): Alanine, aspartate and glutamate metabolism
Organism: an organism or community that the file does not name
11 reactions and 15 genes.

- 2 D-Aspartate + H2O + 2.5 Oxygen => 2 Oxaloacetate + 2 Ammonia + 2 Hydrogen peroxide in the cytosol. R00359_cytosol (EC 1.4.3.1), encoded by DDO.
- L-Aspartate + 2-Oxoglutarate => Oxaloacetate + L-Glutamate in the cytosol. R00355_cytosol (EC 2.6.1.1), encoded by GOT1 or GOT1L1.
- 1.94737 ATP + Citrate + 3.36842 L-Glutamate => 2.26316 ADP + 1.31579 Orthophosphate + 1.78947 beta-Citryl-L-glutamate in the cytosol. R10677_cytosol (EC 6.3.1.17), encoded by RIMKLA or RIMKLB.
- ATP + L-Aspartate + L-Glutamine + H2O => AMP + Diphosphate + L-Asparagine + L-Glutamate + C00080 in the cytosol. R00578_cytosol (EC 6.3.5.4), encoded by ASNS.
- 2-Oxoglutaramate + H2O + C00080 => 2-Oxoglutarate + Ammonia in the cytosol. R00269_cytosol (EC 3.5.1.111), encoded by NIT2.
- N-Acetylaspartylglutamylglutamate + H2O + C00080 => N-Acetylaspartylglutamate + L-Glutamate in the cytosol. R10688_cytosol (EC 3.4.17.21), encoded by NAALADL1 or FOLH1 or NAALAD2.
- N-Acetylaspartylglutamate + H2O + C00080 => N-Acetyl-L-aspartate + L-Glutamate in the cytosol. R10687_cytosol (EC 3.4.17.21), encoded by NAALADL1 or FOLH1 or NAALAD2.
- N-Acetyl-L-aspartate + H2O => Acetate + L-Aspartate in the cytosol. R00488_cytosol (EC 3.5.1.15), encoded by ACY3 or ASPA.
- 1.16216 ATP + 1.13514 L-Citrulline + 1.40541 L-Aspartate => AMP + 1.24324 Diphosphate + 1.40541 N-(L-Arginino)succinate in the cytosol. R01954_cytosol (EC 6.3.4.5), encoded by ASS1.
- N-(L-Arginino)succinate => Fumarate + L-Arginine in the cytosol. R01086_cytosol (EC 4.3.2.1), encoded by NAGS or ASL.
- 2-Oxosuccinamate + H2O + C00080 => Oxaloacetate + Ammonia in the cytosol. R00348_cytosol (EC 3.5.1.3), encoded by NIT2.